121114_Recon2betaRecon (opencobra/cobratoolbox): Fatty acid synthesis
Organism: Homo sapiens
126 reactions and 59 genes.

1. fatty acyl-CoA desaturase (n-C18:2CoA -> n-C18:3CoA), EC 1.14.19.1
   O2 + H+ + NADH + alpha-Linolenoyl-CoA → 2 H2O + NAD+ + stearidonyl coenzyme A  (cytosol)
   Genes: FADS2
   Note: for homo sapiens, noted to actually be NADH-cyt b5, using NADH at present NJ

2. fatty-acyl-CoA elongation (n-C20:4CoA), EC 2.3.1.86
   O2 + 5 H+ + 4 NADPH + Malonyl-CoA + stearidonyl coenzyme A → 3 H2O + 4 NADP+ + CO2 + CoA + eicosatetranoyl coenzyme A  (cytosol)
   Genes: ELOVL4
   Evidence: PMID 11138005, 15189125
   Note: fatty acid elongation step NJ

3. fatty acyl-CoA desaturase (n-C20:4CoA -> n-C20:5CoA), EC 1.14.19.1
   O2 + H+ + NADH + eicosatetranoyl coenzyme A → 2 H2O + NAD+ + timnodonyl coenzyme A  (cytosol)
   Genes: FADS1
   Note: for homo sapiens, noted to actually be NADH-cyt b5, using NADH at present NJ

4. fatty-acyl-CoA elongation (n-C20:5CoA), EC 2.3.1.86
   O2 + 5 H+ + 4 NADPH + Malonyl-CoA + timnodonyl coenzyme A → 3 H2O + 4 NADP+ + CO2 + CoA + clupanodonyl CoA  (cytosol)
   Genes: ELOVL4
   Evidence: PMID 11138005, 15189125
   Note: fatty acid elongation step NJ

5. fatty acyl-CoA desaturase (n-C18:2CoA -> n-C18:3CoA), EC 1.14.99.25
   O2 + H+ + NADH + linoleic coenzyme A → 2 H2O + NAD+ + gamma-linolenoyl-CoA(4-)  (cytosol)
   Genes: FADS2
   Note: for homo sapiens, noted to actually be NADH-cyt b5, using NADH at present NJ

6. fatty-acyl-CoA elongation (n-C18:3CoA), EC 2.3.1.86
   O2 + 5 H+ + 4 NADPH + Malonyl-CoA + gamma-linolenoyl-CoA(4-) → 3 H2O + 4 NADP+ + CO2 + CoA + dihomo-gamma-linolenyl coenzyme A  (cytosol)
   Genes: ELOVL4
   Evidence: PMID 11138005, 15189125
   Note: fatty acid elongation step NJ

7. fatty acyl-CoA desaturase (n-C20:3CoA -> n-C20:4CoA), EC 1.14.19.1
   O2 + H+ + NADH + dihomo-gamma-linolenyl coenzyme A → 2 H2O + NAD+ + arachidonoyl-CoA(4-)  (cytosol)
   Genes: FADS1
   Note: for homo sapiens, noted to actually be NADH-cyt b5, using NADH at present NJ

8. fatty-acyl-CoA elongation (n-C20:4CoA), EC 2.3.1.86
   O2 + 5 H+ + 4 NADPH + Malonyl-CoA + arachidonoyl-CoA(4-) → 3 H2O + 4 NADP+ + CO2 + CoA + adrenyl coenzyme A  (cytosol)
   Genes: ELOVL4
   Evidence: PMID 11138005, 15189125
   Note: fatty acid elongation step NJ

9. fatty acyl-CoA desaturase (n-C22:4CoA -> n-C22:5CoA), EC 1.14.19.1
   H+ + NADH + O2 + adrenyl coenzyme A → NAD+ + 2 H2O + docosa-4,7,10,13,16-pentaenoyl coenzyme A  (peroxisome)

10. fatty acyl-CoA desaturase (n-C22:5CoA -> n-C22:6CoA), EC 1.14.19.1
   H+ + NADH + O2 + clupanodonyl CoA → NAD+ + 2 H2O + cervonyl coenzyme A  (peroxisome)

11. fatty acyl-CoA desaturase (n-C24:5CoA -> n-C24:6CoA), EC 1.14.99.25
   O2 + H+ + NADH + tetracosapentaenoyl coenzyme A, n-3 → 2 H2O + NAD+ + tetracosahexaenoyl coenzyme A  (cytosol)
   Genes: FADS2
   Note: for homo sapiens, noted to actually be NADH-cyt b5, using NADH at present NJ

12. fatty acyl-CoA synthase (n-C8:0CoA), lumped reaction, EC 2.3.1.86
   9 H+ + 6 NADPH + Acetyl-CoA + 3 Malonyl-CoA → 3 H2O + 6 NADP+ + 3 CO2 + 3 CoA + Octanoyl-CoA (n-C8:0CoA)  (cytosol)
   Genes: FASN
   Evidence: PMID 11756679, 15507492, 2669958

13. fatty acyl-CoA synthase (n-C10:0CoA), EC 2.3.1.86
   3 H+ + 2 NADPH + Malonyl-CoA + Octanoyl-CoA (n-C8:0CoA) → H2O + 2 NADP+ + CO2 + CoA + Decanoyl-CoA (n-C10:0CoA)  (cytosol)
   Genes: FASN
   Evidence: PMID 11756679, 15507492, 2669958

14. fatty-acyl-CoA synthase (n-C12:0CoA), EC 2.3.1.86
   3 H+ + 2 NADPH + Malonyl-CoA + Decanoyl-CoA (n-C10:0CoA) → H2O + 2 NADP+ + CO2 + CoA + Dodecanoyl-CoA (n-C12:0CoA)  (cytosol)
   Genes: FASN
   Evidence: PMID 11756679, 15507492

15. fatty-acyl-CoA synthase (n-C14:0CoA), EC 2.3.1.86
   3 H+ + 2 NADPH + Malonyl-CoA + Dodecanoyl-CoA (n-C12:0CoA) → H2O + 2 NADP+ + CO2 + CoA + Tetradecanoyl-CoA (n-C14:0CoA)  (cytosol)
   Genes: FASN
   Evidence: PMID 11756679, 15507492, 2669958

16. fatty-acyl-CoA synthase (n-C16:0CoA), EC 2.3.1.86
   3 H+ + 2 NADPH + Malonyl-CoA + Tetradecanoyl-CoA (n-C14:0CoA) → H2O + 2 NADP+ + CO2 + CoA + Palmitoyl-CoA (n-C16:0CoA)  (cytosol)
   Genes: FASN
   Evidence: PMID 11756679, 15507492, 2669958

17. palmitoyl-CoA desaturase (n-C16:0CoA -> n-C16:1CoA), EC 1.14.19.1
   O2 + H+ + NADH + Palmitoyl-CoA (n-C16:0CoA) → 2 H2O + NAD+ + Hexadecenoyl-CoA (n-C16:1CoA)  (cytosol)
   Genes: SCD
   Evidence: PMID 14967823
   Note: for homo sapiens, noted to actually be NADH-cyt b5, using NADH at present NJ

18. fatty-acyl-CoA synthase (n-C18:0CoA), EC 2.3.1.86
   3 H+ + 2 NADPH + Malonyl-CoA + Palmitoyl-CoA (n-C16:0CoA) → H2O + 2 NADP+ + CO2 + CoA + Stearoyl-CoA (n-C18:0CoA)  (cytosol)
   Genes: FASN
   Evidence: PMID 11756679, 15507492, 2669958

19. stearoyl-CoA desaturase (n-C18:0CoA -> n-C18:1CoA), EC 1.14.19.1
   O2 + H+ + NADH + Stearoyl-CoA (n-C18:0CoA) → 2 H2O + NAD+ + Octadecenoyl-CoA (n-C18:1CoA)  (cytosol)
   Genes: SCD
   Evidence: PMID 14967823
   Note: for homo sapiens, noted to actually be NADH-cyt b5, using NADH at present NJ

20. fatty acyl-CoA desaturase (n-C18:1CoA -> n-C18:2CoA), EC 1.14.99.25
   O2 + H+ + NADH + Octadecenoyl-CoA (n-C18:1CoA) → 2 H2O + NAD+ + linoelaidyl coenzyme A  (cytosol)
   Genes: FADS2
   Note: for homo sapiens, noted to actually be NADH-cyt b5, using NADH at present NJ

21. RE3224
   H+ + Malonyl-CoA + Octadecenoyl-CoA (n-C18:1CoA) → CO2 + CoA + 3-oxo-11-cis-eicosenoyl-CoA  (cytosol)
   Evidence: PMID 10970790

22. RE3227
   H+ + NADPH + 3-oxo-11-cis-eicosenoyl-CoA ⇌ NADP+ + 3(S)-hydroxy-11-cis-eicosenoyl-CoA  (cytosol)
   Evidence: PMID 10970790

23. RE3228
   3(S)-hydroxy-11-cis-eicosenoyl-CoA ⇌ H2O + trans,cis-2,11-eicosadienoyl-CoA  (cytosol)
   Evidence: PMID 10970790

24. RE3229
   H+ + NADPH + trans,cis-2,11-eicosadienoyl-CoA ⇌ NADP+ + 11-cis-eicosenoyl-CoA  (cytosol)
   Evidence: PMID 10970790

25. RE3225
   H+ + Malonyl-CoA + 11-cis-eicosenoyl-CoA → CO2 + CoA + 3-oxo-13cis-docosenoyl-CoA  (cytosol)
   Evidence: PMID 10970790

26. RE3230
   H+ + NADPH + 3-oxo-13cis-docosenoyl-CoA ⇌ NADP+ + 3(S)-hydroxy-13cis-docosenoyl-CoA  (cytosol)
   Evidence: PMID 10970790

27. RE3231
   3(S)-hydroxy-13cis-docosenoyl-CoA ⇌ H2O + trans,cis-2,13-docosadienoyl-CoA  (cytosol)
   Evidence: PMID 10970790

28. RE3232
   H+ + NADPH + trans,cis-2,13-docosadienoyl-CoA ⇌ NADP+ + cis-13-docosenoyl-CoA  (cytosol)
   Evidence: PMID 10970790

29. RE3226
   H+ + Malonyl-CoA + cis-13-docosenoyl-CoA → CO2 + CoA + 3-oxo-cis-15-tetracosaenoyl-CoA  (cytosol)
   Evidence: PMID 10970790

30. RE3234
   H+ + NADPH + 3-oxo-cis-15-tetracosaenoyl-CoA ⇌ NADP+ + 3(S)-hydroxy-cis-15-tetracosaenoyl-CoA  (cytosol)
   Evidence: PMID 10970790

31. RE3235
   3(S)-hydroxy-cis-15-tetracosaenoyl-CoA ⇌ H2O + trans,cis-2,15-tetracosadienoyl-CoA  (cytosol)
   Evidence: PMID 10970790

32. RE3236
   H+ + NADPH + trans,cis-2,15-tetracosadienoyl-CoA ⇌ NADP+ + cis-15-tetracosenoyl-CoA  (cytosol)
   Evidence: PMID 10970790

33. RE3237
   H2O + cis-15-tetracosenoyl-CoA ⇌ H+ + CoA + 15-tetracosenoate  (cytosol)

34. RE3239
   H2O + cis-13-docosenoyl-CoA ⇌ H+ + CoA + 13-docosenoate  (cytosol)

35. RE3238
   H2O + 11-cis-eicosenoyl-CoA ⇌ H+ + CoA + 11-cis-eicosenoate  (cytosol)

36. RE3244
   H+ + NADPH + trans,cis-2,9-octadecadienoyl-CoA ⇌ NADP+ + Octadecenoyl-CoA (n-C18:1CoA)  (cytosol)
   Evidence: PMID 10970790
   Note: IT - fixed proton

37. RE3245
   H2O + Octadecenoyl-CoA (n-C18:1CoA) ⇌ H+ + CoA + octadecenoate (n-C18:1)  (cytosol)
   Note: IT - fixed proton

38. stearoyl-CoA desaturase (n-C18:0CoA -> n-C18:1CoA), EC 1.14.19.1
   O2 + H+ + NADH + Stearoyl-CoA (n-C18:0CoA) → 2 H2O + NAD+ + vaccenyl coenzyme A  (cytosol)
   Genes: SCD
   Evidence: PMID 14967823
   Note: for homo sapiens, noted to actually be NADH-cyt b5, using NADH at present NJ

39. fatty acyl-CoA desaturase (n-C18:1CoA -> n-C18:2CoA), EC 1.14.19.1
   O2 + H+ + NADH + vaccenyl coenzyme A → 2 H2O + NAD+ + linoelaidyl coenzyme A  (cytosol)
   Genes: FADS2
   Note: for homo sapiens, noted to actually be NADH-cyt b5, using NADH at present NJ

40. stearoyl-CoA desaturase (n-C18:0CoA -> n-C18:1CoA), EC 1.14.19.1
   O2 + H+ + NADH + Stearoyl-CoA (n-C18:0CoA) → 2 H2O + NAD+ + trans-Octadec-2-enoyl-CoA  (cytosol)
   Genes: SCD
   Evidence: PMID 14967823
   Note: for homo sapiens, noted to actually be NADH-cyt b5, using NADH at present NJ

41. fatty acyl-CoA desaturase (n-C18:1CoA -> n-C18:2CoA), EC 1.14.99.25
   O2 + H+ + NADH + trans-Octadec-2-enoyl-CoA → 2 H2O + NAD+ + linoelaidyl coenzyme A  (cytosol)
   Genes: FADS2
   Note: for homo sapiens, noted to actually be NADH-cyt b5, using NADH at present NJ

42. RE0583
   H+ + NADPH + trans-Octadec-2-enoyl-CoA ⇌ NADP+ + Stearoyl-CoA (n-C18:0CoA)  (cytosol)
   Evidence: PMID 10479480

43. RE0344, EC 3.1.2.2
   H2O + Stearoyl-CoA (n-C18:0CoA) ⇌ H+ + CoA + stearate  (cytosol)
   Genes: (ACOT6) or (ACOT1) or (BAAT)
   Evidence: PMID 10092594, 10578051, 16103133, 16940157, 9153233

44. RE0565, EC 2.3.1.199
   H+ + Malonyl-CoA + Stearoyl-CoA (n-C18:0CoA) → CO2 + CoA + 3-oxoeicosanoyl-CoA  (cytosol)
   Evidence: PMID 10479480

45. RE0566
   H+ + NADPH + 3-oxoeicosanoyl-CoA ⇌ NADP+ + 3-hydroxyeicosanoyl-CoA  (cytosol)
   Evidence: PMID 10479480

46. RE0567
   3-hydroxyeicosanoyl-CoA ⇌ H2O + trans-eicos-2-enoyl-CoA  (cytosol)
   Evidence: PMID 10479480

47. RE0568
   H+ + NADPH + trans-eicos-2-enoyl-CoA ⇌ NADP+ + arachidyl coenzyme A  (cytosol)
   Genes: RPL14
   Evidence: PMID 10479480

48. RE0569
   H+ + Malonyl-CoA + arachidyl coenzyme A → CO2 + CoA + 3-oxodocosanoyl-CoA  (cytosol)
   Evidence: PMID 10479480

49. RE0570, EC 1.1.1.330
   H+ + NADPH + 3-oxodocosanoyl-CoA ⇌ NADP+ + 3-hydroxydocosanoyl-CoA  (cytosol)
   Evidence: PMID 10479480

50. RE0571, EC 4.2.1.134
   3-hydroxydocosanoyl-CoA ⇌ H2O + trans-docos-2-enoyl-CoA  (cytosol)
   Evidence: PMID 10479480

51. RE0577, EC 3.1.2.2
   H2O + arachidyl coenzyme A ⇌ H+ + CoA + arachidate  (cytosol)
   Genes: (ACOT6) or (ACOT1) or (BAAT)
   Evidence: PMID 10092594, 10578051, 16103133, 16940157, 9153233

52. b-ketoacyl synthetase (palmitate, n-C16:0), EC 2.3.1.85
   20 H+ + 14 NADPH + Acetyl-CoA + 7 Malonyl-CoA → 6 H2O + 14 NADP+ + 7 CO2 + 8 CoA + palmitate  (cytosol)
   Genes: FASN
   Evidence: PMID 11756679, 15507492, 2669958

53. Acyl-[acyl-carrier-protein]:malonyl-[acyl-carrier-protein] C-acyltransferase (decarboxylating) Fatty acid biosynthesis EC:2.3.1.85
   H+ + Acetyl-ACP + Malonyl-[acyl-carrier protein] ⇌ CO2 + acyl carrier protein + Acetoacetyl-ACP  (cytosol)
   Genes: (AA526438.1) or (H17063.1) or (MECR) or (PECR)
   Evidence: PMID 11750882, 4452359, 6137188, 7567999, 7834997, 8962082

54. dodecanoyl-[acyl-carrier-protein]:malonyl-[acyl-carrier-protein] C-acyltransferase (decarboxylating) Fatty acid biosynthesis EC:2.3.1.85
   H+ + Dodecanoyl-ACP (n-C12:0ACP) + Malonyl-[acyl-carrier protein] ⇌ CO2 + acyl carrier protein + 3-Oxotetradecanoyl-ACP  (cytosol)
   Genes: (ECHS1) or (EHHADH) or (HADHA)
   Evidence: PMID 11750882, 4452359, 6137188, 7567999, 7834997, 8962082

55. butyryl-[acyl-carrier protein]:malonyl-[acyl-carrier-protein] C-acyltransferase (decarboxylating) Fatty acid biosynthesis EC:2.3.1.85
   H+ + Malonyl-[acyl-carrier protein] + Butyryl-ACP ⇌ CO2 + acyl carrier protein + 3-Oxohexanoyl-ACP  (cytosol)
   Genes: (AI640625.1) or (UPB1)
   Evidence: PMID 11750882, 4452359, 6137188, 7567999, 7834997, 8962082

56. hexanoyl-[acyl-carrier protein]:malonyl-[acyl-carrier-protein] C-acyltransferase (decarboxylating) Fatty acid biosynthesis EC:2.3.1.85
   H+ + Malonyl-[acyl-carrier protein] + Hexanoyl-ACP ⇌ CO2 + acyl carrier protein + 3-Oxooctanoyl-ACP  (cytosol)
   Genes: (EHHADH) or (HADH) or (HADHA) or (HSD17B10) or (HSD17B4)
   Evidence: PMID 11750882, 4452359, 6137188, 7567999, 7834997, 8962082

57. Octanoyl-[acyl-carrier protein]:malonyl-[acyl-carrier-protein] C-acyltransferase (decarboxylating) Fatty acid biosynthesis EC:2.3.1.85
   H+ + Malonyl-[acyl-carrier protein] + Octanoyl-ACP ⇌ CO2 + acyl carrier protein + 3-Oxodecanoyl-ACP  (cytosol)
   Genes: (ECHS1) or (EHHADH) or (HADHA)
   Evidence: PMID 11750882, 4452359, 6137188, 7567999, 7834997, 8962082

58. Decanoyl-[acyl-carrier protein]:malonyl-[acyl-carrier-protein] C-acyltransferase (decarboxylating) Fatty acid biosynthesis EC:2.3.1.85
   H+ + Malonyl-[acyl-carrier protein] + Decanoyl-ACP ⇌ CO2 + acyl carrier protein + 3-Oxododecanoyl-ACP  (cytosol)
   Genes: (EHHADH) or (HADH) or (HADHA) or (HSD17B10) or (HSD17B4)
   Evidence: PMID 11750882, 4452359, 6137188, 7567999, 7834997, 8962082

59. Tetradecanoyl-[acyl-carrier protein]:malonyl-[acyl-carrier-protein] C-acyltransferase (decarboxylating) Fatty acid biosynthesis EC:2.3.1.85
   H+ + Myristoyl-ACP (n-C14:0ACP) + Malonyl-[acyl-carrier protein] ⇌ CO2 + acyl carrier protein + 3-Oxohexadecanoyl-ACP  (cytosol)
   Genes: (EHHADH) or (HADH) or (HADHA) or (HSD17B10) or (HSD17B4)
   Evidence: PMID 11750882, 4452359, 6137188, 7567999, 7834997, 8962082

60. 3-oxoacyl-ACP synthase, mitochondrial  Polyunsaturated fatty acid biosynthesis EC:2.3.1.85
   H+ + Palmitoyl-ACP (n-C16:0ACP) + Malonyl-[acyl-carrier protein] ⇌ CO2 + acyl carrier protein + 3-Oxostearoyl-ACP  (cytosol)
   Evidence: PMID 11750882, 4452359, 6137188, 7567999, 7834997, 8962082

61. oleoyl-ACP hydrolase  EC:2.3.1.85
   H2O + Stearoyl-ACP ⇌ acyl carrier protein + stearidonic acid C18:4, n-3  (cytosol)
   Evidence: PMID 7567999

62. fatty acid synthase  Polyunsaturated fatty acid biosynthesis EC:2.3.1.85
   H+ + NADPH + 3-Oxostearoyl-ACP ⇌ NADP+ + 3-Hydroxystearoyl-ACP  (cytosol)
   Evidence: PMID 11750882, 4452359, 6137188, 7567999, 7834997, 8962082

63. fatty acid synthase  Polyunsaturated fatty acid biosynthesis EC:2.3.1.85
   3-Hydroxystearoyl-ACP ⇌ H2O + (2E)-Octadecenoyl-ACP  (cytosol)
   Evidence: PMID 7567999

64. fatty acid synthase  Polyunsaturated fatty acid biosynthesis EC:2.3.1.85
   H+ + NADPH + (2E)-Octadecenoyl-ACP ⇌ NADP+ + Stearoyl-ACP  (cytosol)
   Evidence: PMID 7567999

65. (3R)-3-Hydroxypalmitoyl-[acyl-carrier-protein]:NADP+ oxidoreductase Fatty acid biosynthesis EC:2.3.1.85
   NADP+ + (R)-3-Hydroxypalmitoyl-ACP ⇌ H+ + NADPH + 3-Oxohexadecanoyl-ACP  (cytosol)
   Genes: (AI222095.1) or (AI697028.1) or (D87002.1) or (GGT1) or (GGT2P) or (GGT5) or (GGT7) or (GGTLC3) or (NM_013421.1)
   Evidence: PMID 11750882, 4452359, 6137188, 7567999, 7834997, 8962082

66. (3R)-3-Hydroxydodecanoyl-[acyl-carrier-protein]:NADP+ oxidoreductase Fatty acid biosynthesis EC:2.3.1.85
   NADP+ + D-3-Hydroxydodecanoyl-ACP ⇌ H+ + NADPH + 3-Oxododecanoyl-ACP  (cytosol)
   Genes: (ECHS1) or (EHHADH) or (HADHA)
   Evidence: PMID 11750882, 4452359, 6137188, 7567999, 7834997, 8962082

67. (3R)-3-Hydroxydecanoyl-[acyl-carrier-protein]:NADP+ oxidoreductase Fatty acid biosynthesis EC:2.3.1.85
   NADP+ + (R)-3-Hydroxydecanoyl-ACP ⇌ H+ + NADPH + 3-Oxodecanoyl-ACP  (cytosol)
   Genes: AOX1
   Evidence: PMID 11750882, 4452359, 6137188, 7567999, 7834997, 8962082

68. (3R)-3-Hydroxyoctanoyl-[acyl-carrier-protein]:NADP+ oxidoreductase Fatty acid biosynthesis EC:2.3.1.85
   NADP+ + (R)-3-Hydroxyoctanoyl-ACP ⇌ H+ + NADPH + 3-Oxooctanoyl-ACP  (cytosol)
   Evidence: PMID 11750882, 4452359, 6137188, 7567999, 7834997, 8962082

69. (3R)-3-Hydroxyhexanoyl-[acyl-carrier-protein]:NADP+ oxidoreductase Fatty acid biosynthesis EC:2.3.1.85
   NADP+ + D-3-Hydroxyhexanoyl-ACP ⇌ H+ + NADPH + 3-Oxohexanoyl-ACP  (cytosol)
   Genes: FASN
   Evidence: PMID 11750882, 4452359, 6137188, 7567999, 7834997, 8962082

70. (3R)-3-Hydroxytetradecanoyl-[acyl-carrier-protein]:NADP+ oxidoreductase Fatty acid biosynthesis EC:2.3.1.85
   NADP+ + 10fthf5glu ⇌ NADPH + 3-Oxotetradecanoyl-ACP  (cytosol)
   Genes: (AA526438.1) or (H17063.1) or (MECR) or (PECR)
   Evidence: PMID 11750882, 4452359, 6137188, 7567999, 7834997, 8962082

71. (3R)-3-Hydroxybutanoyl-[acyl-carrier protein]:NADP+ oxidoreductase Fatty acid biosynthesis EC:2.3.1.85
   NADP+ + (R)-3-Hydroxybutanoyl-ACP ⇌ H+ + NADPH + Acetoacetyl-ACP  (cytosol)
   Genes: (AA081045.1) or (AI620219.1) or (ALDH1B1) or (ALDH2) or (ALDH3A2) or (ALDH7A1) or (ALDH9A1) or (AU149534.1) or (T83654.1)
   Evidence: PMID 11750882, 4452359, 6137188, 7567999, 7834997, 8962082

72. (3R)-3-Hydroxybutanoyl-[acyl-carrier-protein] hydro-lyase Fatty acid biosynthesis EC:2.3.1.85
   (R)-3-Hydroxybutanoyl-ACP ⇌ H2O + But-2-enoyl-ACP  (cytosol)
   Genes: (AI373818.1) or (CROT)
   Evidence: PMID 6137188, 8962082

73. Butyryl-[acyl-carrier protein]:malonyl-CoA C-acyltransferase(decarboxylating, oxoacyl- and enoyl-reducing and thioester-hydrolysing) Fatty acid biosynthesis EC:2.1.3.85
   NADP+ + Butyryl-ACP ⇌ H+ + NADPH + But-2-enoyl-ACP  (cytosol)
   Genes: (AA526438.1) or (H17063.1) or (MECR) or (PECR)

74. (3R)-3-Hydroxybutanoyl-[acyl-carrier-protein] hydro-lyase Fatty acid biosynthesis EC:2.3.1.85
   (R)-3-Hydroxydecanoyl-ACP ⇌ H2O + (2E)-Decenoyl-ACP  (cytosol)
   Evidence: PMID 7567999

75. Decanoyl-[acyl-carrier protein]:malonyl-CoA C-acyltransferase(decarboxylating, oxoacyl- and enoyl-reducing and thioester-hydrolysing) Fatty acid biosynthesis EC:2.3.1.85
   NADP+ + Decanoyl-ACP ⇌ H+ + NADPH + (2E)-Decenoyl-ACP  (cytosol)
   Genes: (EHHADH) or (HADH) or (HADHA) or (HSD17B10) or (HSD17B4)
   Evidence: PMID 7567999

76. (3R)-3-Hydroxybutanoyl-[acyl-carrier-protein] hydro-lyase; (3R)-3-Hydroxyoctanoyl-[acyl-carrier-protein] hydro-lyase Fatty acid biosynthesis EC:2.3.1.85
   (R)-3-Hydroxyoctanoyl-ACP ⇌ H2O + (2E)-Octenoyl-ACP  (cytosol)
   Genes: (AI222095.1) or (AI697028.1) or (D87002.1) or (GGT1) or (GGT2P) or (GGT5) or (GGT7) or (GGTLC3) or (NM_013421.1)
   Evidence: PMID 7567999

77. Octanoyl-[acyl-carrier protein]:malonyl-CoA C-acyltransferase(decarboxylating, oxoacyl- and enoyl-reducing and thioester-hydrolysing) Fatty acid biosynthesis EC:2.3.1.85
   NADP+ + Octanoyl-ACP ⇌ H+ + NADPH + (2E)-Octenoyl-ACP  (cytosol)
   Genes: (ECHS1) or (EHHADH) or (HADHA)
   Evidence: PMID 7567999

78. (3R)-3-Hydroxypalmitoyl-[acyl-carrier-protein] hydro-lyase Fatty acid biosynthesis EC:2.3.1.85
   (R)-3-Hydroxypalmitoyl-ACP ⇌ H2O + (2E)-Hexadecenoyl-ACP  (cytosol)
   Genes: ACOT8
   Evidence: PMID 7567999

79. Hexadecanoyl-[acyl-carrier protein:malonyl-CoA C-acyltransferase(decarboxylating, oxoacyl- and enoyl-reducing and thioester-hydrolysing) Fatty acid biosynthesis EC:2.3.1.85
   NADP+ + Palmitoyl-ACP (n-C16:0ACP) ⇌ H+ + NADPH + (2E)-Hexadecenoyl-ACP  (cytosol)
   Genes: (ACAA1) or (ACAA2) or (HADHB) or (MYO5B)
   Evidence: PMID 7567999

80. (3R)-3-Hydroxypalmitoyl-[acyl-carrier-protein] hydro-lyase Fatty acid biosynthesis EC:2.3.1.85
   10fthf5glu ⇌ H2O + (2E)-Tetradecenoyl-ACP  (cytosol)
   Genes: (ACAA1) or (ACAA2) or (HADHB) or (MYO5B)
   Evidence: PMID 7567999

81. Tetradecanoyl-[acyl-carrier protein]:malonyl-CoA C-acyltransferase(decarboxylating, oxoacyl- and enoyl-reducing and thioester-hydrolysing) Fatty acid biosynthesis EC:2.3.1.85
   NADP+ + Myristoyl-ACP (n-C14:0ACP) ⇌ H+ + NADPH + (2E)-Tetradecenoyl-ACP  (cytosol)
   Genes: (EHHADH) or (HADH) or (HADHA) or (HSD17B10) or (HSD17B4)
   Evidence: PMID 7567999

82. Dodecanoyl-[acyl-carrier protein]: malonyl-CoA C-acyltransferase(decarboxylating, oxoacyl- and enoyl-reducing and thioester-hydrolysing) Fatty acid biosynthesis EC:2.3.1.85
   NADP+ + Dodecanoyl-ACP (n-C12:0ACP) ⇌ H+ + NADPH + (2E)-Dodecenoyl-ACP  (cytosol)
   Genes: CMAS
   Evidence: PMID 7567999

83. (3R)-3-Hydroxybutanoyl-[acyl-carrier-protein] hydro-lyase Fatty acid biosynthesis EC:2.3.1.85
   D-3-Hydroxydodecanoyl-ACP ⇌ H2O + (2E)-Dodecenoyl-ACP  (cytosol)
   Genes: (ECHS1) or (EHHADH) or (HADHA)
   Evidence: PMID 7567999

84. (3R)-3-Hydroxybutanoyl-[acyl-carrier-protein] hydro-lyase Fatty acid biosynthesis EC:2.3.1.85
   D-3-Hydroxyhexanoyl-ACP ⇌ H2O + (2E)-Hexenoyl-ACP  (cytosol)
   Genes: (AA177072.1) or (FASN) or (OXSM)
   Evidence: PMID 7567999

85. Hexanoyl-[acyl-carrier protein]:oxoacyl- and enoyl-reducing and thioester-hydrolysing) Fatty acid biosynthesis EC:2.3.1.85
   NADP+ + Hexanoyl-ACP ⇌ H+ + NADPH + (2E)-Hexenoyl-ACP  (cytosol)
   Genes: (EHHADH) or (HADH) or (HADHA) or (HSD17B10) or (HSD17B4)
   Evidence: PMID 7567999

86. RE0344, EC 3.1.2.2
   H2O + Stearoyl-CoA (n-C18:0CoA) ⇌ H+ + CoA + stearate  (mitochondrion)
   Genes: (ACOT2) or (ACOT7)
   Evidence: PMID 10092594, 10578051, 16103133, 16940157, 9153233

87. RE0344, EC 3.1.2.2
   H2O + Stearoyl-CoA (n-C18:0CoA) ⇌ H+ + CoA + stearate  (peroxisome)
   Genes: (ACOT8) or (ACOT4) or (BAAT)
   Evidence: PMID 10092594, 10578051, 16103133, 16940157, 9153233
   Note: IT - fixed proton

88. RE0569
   H+ + malonyl-CoA(4-) + arachidyl coenzyme A → CO2 + CoA + 3-oxodocosanoyl-CoA  (extracellular space)
   Genes: LOXL2
   Evidence: PMID 10479480

89. RE0572, EC 1.3.1.93
   H+ + NADPH(4-) + trans-docos-2-enoyl-CoA ⇌ NADP+(3-) + docosanoyl-CoA  (nucleus)
   Genes: CINP
   Evidence: PMID 10479480

90. RE0573, EC 2.3.1.199
   H+ + docosanoyl-CoA + malonyl-CoA(4-) → coenzyme A(4-) + CO2 + 3-oxotetracosanoyl-CoA  (nucleus)
   Genes: HIRIP3
   Evidence: PMID 10479480

91. RE0583, EC 1.3.1, 1.3.1.38, 1.3.1.93
   H+ + NADPH(4-) + trans-Octadec-2-enoyl-CoA ⇌ NADP+(3-) + stearoyl-CoA(4-)  (nucleus)
   Genes: ANAPC11
   Evidence: PMID 10479480

92. RE0574, EC 1.1.1.330
   H+ + NADPH + 3-oxotetracosanoyl-CoA ⇌ NADP+ + 3-hydroxytetracosanoyl-CoA  (cytosol)
   Evidence: PMID 10479480

93. RE0575
   3-hydroxytetracosanoyl-CoA ⇌ H2O + trans-tetracos-2-enoyl-CoA  (cytosol)
   Evidence: PMID 10479480

94. RE0576
   H+ + NADPH + trans-tetracos-2-enoyl-CoA ⇌ NADP+ + tetracosanoyl-CoA  (cytosol)
   Evidence: PMID 10479480

95. RE0579, EC 3.1.2.2
   H2O + tetracosanoyl-CoA ⇌ H+ + CoA + lignocerate  (cytosol)
   Genes: (ACOT6) or (ACOT1) or (BAAT)
   Evidence: PMID 10092594, 10578051, 16103133, 16940157, 9153233

96. RE0577, EC 3.1.2.2
   H2O + arachidyl coenzyme A ⇌ H+ + CoA + arachidate  (mitochondrion)
   Genes: (ACOT2) or (ACOT7)
   Evidence: PMID 10092594, 10578051, 16103133, 16940157, 9153233

97. RE0577, EC 3.1.2.2
   H2O + arachidyl coenzyme A ⇌ H+ + CoA + arachidate  (peroxisome)
   Genes: (ACOT8) or (ACOT4) or (BAAT)
   Evidence: PMID 10092594, 10578051, 16103133, 16940157, 9153233
   Note: IT - fixed proton

98. RE0578, EC 3.1.2.2
   H2O + docosanoyl-CoA ⇌ H+ + CoA + behenate  (cytosol)
   Genes: (ACOT6) or (ACOT1) or (BAAT)
   Evidence: PMID 10092594, 10578051, 16103133, 16940157, 9153233

99. RE0578, EC 3.1.2.2
   H2O + docosanoyl-CoA ⇌ H+ + CoA + behenate  (mitochondrion)
   Genes: (ACOT2) or (ACOT7)
   Evidence: PMID 10092594, 10578051, 16103133, 16940157, 9153233

100. RE0578, EC 3.1.2.2
   H2O + docosanoyl-CoA ⇌ H+ + CoA + behenate  (peroxisome)
   Genes: (ACOT8) or (ACOT4) or (BAAT)
   Evidence: PMID 10092594, 10578051, 16103133, 16940157, 9153233
   Note: IT - fixed proton

101. RE0579, EC 3.1.2.2
   H2O + tetracosanoyl-CoA ⇌ H+ + CoA + lignocerate  (mitochondrion)
   Genes: (ACOT2) or (ACOT7)
   Evidence: PMID 10092594, 10578051, 16103133, 16940157, 9153233

102. RE0579, EC 3.1.2.2
   tetracosanoyl-CoA (n-C24:0CoA) + H2O ⇌ H+ + CoA + lignocerate  (peroxisome)
   Genes: (ACOT8) or (ACOT4) or (BAAT)
   Evidence: PMID 10092594, 10578051, 16103133, 16940157, 9153233
   Note: IT - fixed proton

103. RE0580, EC 2.3.1.199
   H+ + palmitoyl-CoA(4-) + malonyl-CoA(4-) → coenzyme A(4-) + CO2 + 3-Oxooctadecanoyl-CoA  (lysosome)
   Genes: CTSA
   Evidence: PMID 10479480

104. RE0580, EC 2.3.1.199
   H+ + Palmitoyl-CoA (n-C16:0CoA) + malonyl-CoA(4-) → CO2 + CoA + 3-Oxooctadecanoyl-CoA  (endoplasmic reticulum)
   Genes: CTSA
   Evidence: PMID 10479480
   Note: IT - corrected h[r]

105. RE0581, EC 1.1.1.211, 1.1.1.330
   H+ + NADPH + 3-Oxooctadecanoyl-CoA ⇌ NADP+ + 3-hydroxyoctadecanoyl-CoA  (endoplasmic reticulum)
   Genes: ELOVL1
   Evidence: PMID 10479480

106. RE0581, EC 1.1.1.211, 1.1.1.330
   H+ + NADPH + 3-Oxooctadecanoyl-CoA ⇌ NADP+ + 3-hydroxyoctadecanoyl-CoA  (cytosol)
   Evidence: PMID 10479480

107. RE0582, EC 4.2.1.134
   3-hydroxyoctadecanoyl-CoA ⇌ H2O + trans-Octadec-2-enoyl-CoA  (nucleus)
   Genes: HIRIP3
   Evidence: PMID 10479480

108. RE3241
   H+ + Malonyl-CoA + palmitoleyl-CoA(4-) → CO2 + CoA + 3-oxo-cis-9-octadecenoyl-CoA  (cytosol)
   Evidence: PMID 10970790

109. RE3242
   H+ + NADPH + 3-oxo-cis-9-octadecenoyl-CoA ⇌ NADP+ + 3(S)-hydroxy-cis-9-octadecenoyl-CoA  (cytosol)
   Evidence: PMID 10970790

110. RE3243
   3(S)-hydroxy-cis-9-octadecenoyl-CoA ⇌ H2O + trans,cis-2,9-octadecadienoyl-CoA  (cytosol)
   Evidence: PMID 10970790, 11567032, 2114179

111. RE3241
   H+ + malonyl-CoA(4-) + palmitoleyl-CoA(4-) → CO2 + CoA + 3-oxo-cis-9-octadecenoyl-CoA  (endoplasmic reticulum)
   Genes: ELOVL1
   Evidence: PMID 10970790

112. RE3242
   H+ + NADPH + 3-oxo-cis-9-octadecenoyl-CoA ⇌ NADP+ + 3(S)-hydroxy-cis-9-octadecenoyl-CoA  (endoplasmic reticulum)
   Genes: ELOVL1
   Evidence: PMID 10970790

113. RE3243
   3(S)-hydroxy-cis-9-octadecenoyl-CoA ⇌ H2O + trans,cis-2,9-octadecadienoyl-CoA  (endoplasmic reticulum)
   Genes: ELOVL1
   Evidence: PMID 10970790, 11567032, 2114179

114. RE3244
   H+ + NADPH + trans,cis-2,9-octadecadienoyl-CoA ⇌ NADP+ + oleoyl-CoA(4-)  (endoplasmic reticulum)
   Genes: ELOVL1
   Evidence: PMID 10970790

115. RE3224
   H+ + malonyl-CoA(4-) + oleoyl-CoA(4-) → CO2 + CoA + 3-oxo-11-cis-eicosenoyl-CoA  (endoplasmic reticulum)
   Genes: ELOVL1
   Evidence: PMID 10970790

116. RE3227
   H+ + NADPH + 3-oxo-11-cis-eicosenoyl-CoA ⇌ NADP+ + 3(S)-hydroxy-11-cis-eicosenoyl-CoA  (endoplasmic reticulum)
   Genes: ELOVL1
   Evidence: PMID 10970790

117. RE3228
   3(S)-hydroxy-11-cis-eicosenoyl-CoA ⇌ H2O + trans,cis-2,11-eicosadienoyl-CoA  (endoplasmic reticulum)
   Genes: ELOVL1
   Evidence: PMID 10970790

118. RE3229
   H+ + NADPH + trans,cis-2,11-eicosadienoyl-CoA ⇌ NADP+ + 11-cis-eicosenoyl-CoA  (endoplasmic reticulum)
   Genes: ELOVL1
   Evidence: PMID 10970790

119. RE3225
   H+ + malonyl-CoA(4-) + 11-cis-eicosenoyl-CoA → CO2 + CoA + 3-oxo-13cis-docosenoyl-CoA  (endoplasmic reticulum)
   Genes: ELOVL1
   Evidence: PMID 10970790

120. RE3230
   H+ + NADPH + 3-oxo-13cis-docosenoyl-CoA ⇌ NADP+ + 3(S)-hydroxy-13cis-docosenoyl-CoA  (endoplasmic reticulum)
   Genes: ELOVL1
   Evidence: PMID 10970790

121. RE3231
   3(S)-hydroxy-13cis-docosenoyl-CoA ⇌ H2O + trans,cis-2,13-docosadienoyl-CoA  (endoplasmic reticulum)
   Genes: ELOVL1
   Evidence: PMID 10970790

122. RE3232
   H+ + NADPH + trans,cis-2,13-docosadienoyl-CoA ⇌ NADP+ + cis-13-docosenoyl-CoA  (endoplasmic reticulum)
   Genes: ELOVL1
   Evidence: PMID 10970790

123. RE3226
   H+ + malonyl-CoA(4-) + cis-13-docosenoyl-CoA → CO2 + CoA + 3-oxo-cis-15-tetracosaenoyl-CoA  (endoplasmic reticulum)
   Genes: ELOVL1
   Evidence: PMID 10970790

124. RE3234
   H+ + NADPH + 3-oxo-cis-15-tetracosaenoyl-CoA ⇌ NADP+ + 3(S)-hydroxy-cis-15-tetracosaenoyl-CoA  (endoplasmic reticulum)
   Genes: ELOVL1
   Evidence: PMID 10970790

125. RE3235
   3(S)-hydroxy-cis-15-tetracosaenoyl-CoA ⇌ H2O + trans,cis-2,15-tetracosadienoyl-CoA  (endoplasmic reticulum)
   Genes: ELOVL1
   Evidence: PMID 10970790

126. RE3236
   H+ + NADPH + trans,cis-2,15-tetracosadienoyl-CoA ⇌ NADP+ + cis-15-tetracosenoyl-CoA  (endoplasmic reticulum)
   Genes: ELOVL1
   Evidence: PMID 10970790

Genes: SCD, FADS2, FADS1, ELOVL4, FASN, AA526438.1, H17063.1, MECR, PECR, AI373818.1, CROT, AA081045.1, AI620219.1, ALDH1B1, ALDH2, ALDH3A2, ALDH7A1, ALDH9A1, AU149534.1, T83654.1, AOX1, AI222095.1, AI697028.1, D87002.1, GGT1, GGT2P, GGT5, GGT7, GGTLC3, NM_013421.1, ACOT8, ACAA1, ACAA2, HADHB, MYO5B, CMAS, ECHS1, EHHADH, HADHA, AI640625.1, UPB1, AA177072.1, OXSM, HADH, HSD17B10, HSD17B4, ACOT6, ACOT1, BAAT, ACOT2, ACOT7, ACOT4, RPL14, LOXL2, CINP, HIRIP3, CTSA, ELOVL1, ANAPC11